blankName (saracardoso/Metabolic_Models): Carnitine shuttle (endoplasmic reticular)
Organism: Homo sapiens
131 reactions and 7 genes.

- CoA + O-acetylcarnitine <=> acetyl-CoA + L-carnitine in the endoplasmic reticulum. MAR02780 (EC 2.3.1.7), encoded by CRAT. PMID 14598172, 2351134, 6361812, 8132483.
- L-carnitine [cytosol] + O-acetylcarnitine [endoplasmic reticulum] <=> L-carnitine [endoplasmic reticulum] + O-acetylcarnitine [cytosol]. MAR02778, encoded by SLC22A5. PMID 14598172, 18406340, 6361812, 8132483, 1735445, 1988962, 2351134, 2355017, 7892212.
- L-carnitine [cytosol] + malonyl-carnitin [endoplasmic reticulum] <=> L-carnitine [endoplasmic reticulum] + malonyl-carnitin [cytosol]. MAR02783, encoded by SLC25A20 or SLC25A29. PMID 14598172, 18406340, 6361812, 8132483, 1735445, 1988962, 2351134, 2355017, 7892212.
- CoA + malonyl-carnitin <=> L-carnitine + malonyl-CoA in the endoplasmic reticulum. MAR02785 (EC 2.3.1.7), encoded by CRAT. PMID 1735445, 1988962, 2355017, 6361812, 7892212.
- dodecanoylcarnitine [endoplasmic reticulum] + L-carnitine [cytosol] <=> dodecanoylcarnitine [cytosol] + L-carnitine [endoplasmic reticulum]. MAR02787, encoded by SLC22A5.
- CoA + dodecanoylcarnitine <=> lauroyl-CoA + L-carnitine in the endoplasmic reticulum. MAR02788 (EC 2.3.1.7), encoded by CRAT.
- L-carnitine [cytosol] + tridecanoylcarnitine [endoplasmic reticulum] <=> L-carnitine [endoplasmic reticulum] + tridecanoylcarnitine [cytosol]. MAR02789, encoded by SLC22A5.
- CoA + tridecanoylcarnitine <=> L-carnitine + tridecanoyl-CoA in the endoplasmic reticulum. MAR02790 (EC 2.3.1.7), encoded by CRAT.
- L-carnitine [cytosol] + tetradecanoylcarnitine [endoplasmic reticulum] <=> L-carnitine [endoplasmic reticulum] + tetradecanoylcarnitine [cytosol]. MAR02791, encoded by SLC22A5.
- CoA + tetradecanoylcarnitine <=> L-carnitine + myristoyl-CoA in the endoplasmic reticulum. MAR02792 (EC 2.3.1.7), encoded by CRAT.
- L-carnitine [cytosol] + tetradecenoylcarnitine(5) [endoplasmic reticulum] <=> L-carnitine [endoplasmic reticulum] + tetradecenoylcarnitine(5) [cytosol]. MAR02793, encoded by SLC22A5.
- (9E)-tetradecenoyl-CoA + L-carnitine <=> CoA + tetradecenoylcarnitine(5) in the endoplasmic reticulum. MAR02794 (EC 2.3.1.7), encoded by CRAT.
- L-carnitine [cytosol] + tetradecenoylcarnitine(7) [endoplasmic reticulum] <=> L-carnitine [endoplasmic reticulum] + tetradecenoylcarnitine(7) [cytosol]. MAR02795, encoded by SLC22A5.
- (7Z)-tetradecenoyl-CoA + L-carnitine <=> CoA + tetradecenoylcarnitine(7) in the endoplasmic reticulum. MAR02796 (EC 2.3.1.7), encoded by CRAT.
- L-carnitine [cytosol] + tetradecenoylcarnitine(9) [endoplasmic reticulum] <=> L-carnitine [endoplasmic reticulum] + tetradecenoylcarnitine(9) [cytosol]. MAR02797, encoded by SLC22A5.
- 5-tetradecenoyl-CoA + L-carnitine <=> CoA + tetradecenoylcarnitine(9) in the endoplasmic reticulum. MAR02798 (EC 2.3.1.7), encoded by CRAT.
- L-carnitine [cytosol] + pentadecanoylcarnitine [endoplasmic reticulum] <=> L-carnitine [endoplasmic reticulum] + pentadecanoylcarnitine [cytosol]. MAR02799, encoded by SLC22A5.
- CoA + pentadecanoylcarnitine <=> L-carnitine + pentadecanoyl-CoA in the endoplasmic reticulum. MAR02800 (EC 2.3.1.7), encoded by CRAT.
- L-carnitine [cytosol] + L-palmitoylcarnitine [endoplasmic reticulum] <=> L-carnitine [endoplasmic reticulum] + L-palmitoylcarnitine [cytosol]. MAR02801, encoded by SLC22A5. PMID 14598172, 18406340, 6361812, 8132483, 1735445, 1988962, 2351134, 2355017, 7892212, 9399886.
- CoA + L-palmitoylcarnitine <=> L-carnitine + palmitoyl-CoA in the endoplasmic reticulum. MAR02803 (EC 2.3.1.7), encoded by CRAT. PMID 1735445, 1988962, 2355017, 6361812, 7892212, 7711730.
- hexadecenoylcarnitine(9) [endoplasmic reticulum] + L-carnitine [cytosol] <=> hexadecenoylcarnitine(9) [cytosol] + L-carnitine [endoplasmic reticulum]. MAR02805, encoded by SLC22A5.
- 7-hexadecenoyl-CoA + L-carnitine <=> CoA + hexadecenoylcarnitine(9) in the endoplasmic reticulum. MAR02806 (EC 2.3.1.7), encoded by CRAT.
- L-carnitine [cytosol] + palmitoleoyl-carnitine [endoplasmic reticulum] <=> L-carnitine [endoplasmic reticulum] + palmitoleoyl-carnitine [cytosol]. MAR02807, encoded by SLC22A5. PMID 14598172, 18406340, 6361812, 8132483, 1735445, 1988962, 2351134, 2355017, 7892212.
- CoA + palmitoleoyl-carnitine <=> L-carnitine + palmitoleoyl-CoA in the endoplasmic reticulum. MAR02809 (EC 2.3.1.7), encoded by CRAT. PMID 1735445, 1988962, 2355017, 6361812, 7892212.
- heptadecanoylcarnitine [endoplasmic reticulum] + L-carnitine [cytosol] <=> heptadecanoylcarnitine [cytosol] + L-carnitine [endoplasmic reticulum]. MAR02811, encoded by SLC22A5.
- CoA + heptadecanoylcarnitine <=> heptadecanoyl-CoA + L-carnitine in the endoplasmic reticulum. MAR02812 (EC 2.3.1.7), encoded by CRAT.
- heptadecenoylcarnitine(7) [endoplasmic reticulum] + L-carnitine [cytosol] <=> heptadecenoylcarnitine(7) [cytosol] + L-carnitine [endoplasmic reticulum]. MAR02813, encoded by SLC22A5.
- (10Z)-heptadecenoyl-CoA + L-carnitine <=> CoA + heptadecenoylcarnitine(7) in the endoplasmic reticulum. MAR02814 (EC 2.3.1.7), encoded by CRAT.
- heptadecenoylcarnitine(8) [endoplasmic reticulum] + L-carnitine [cytosol] <=> heptadecenoylcarnitine(8) [cytosol] + L-carnitine [endoplasmic reticulum]. MAR02815, encoded by SLC22A5.
- 9-heptadecenoyl-CoA + L-carnitine <=> CoA + heptadecenoylcarnitine(8) in the endoplasmic reticulum. MAR02816 (EC 2.3.1.7), encoded by CRAT.
- L-carnitine [cytosol] + stearoylcarnitine [endoplasmic reticulum] <=> L-carnitine [endoplasmic reticulum] + stearoylcarnitine [cytosol]. MAR02817, encoded by SLC22A5.
- CoA + stearoylcarnitine <=> L-carnitine + stearoyl-CoA in the endoplasmic reticulum. MAR02819 (EC 2.3.1.7), encoded by CRAT.
- L-carnitine [cytosol] + octadecenoylcarnitine(5) [endoplasmic reticulum] <=> L-carnitine [endoplasmic reticulum] + octadecenoylcarnitine(5) [cytosol]. MAR02821, encoded by SLC22A5.
- (13Z)-octadecenoyl-CoA + L-carnitine <=> CoA + octadecenoylcarnitine(5) in the endoplasmic reticulum. MAR02822 (EC 2.3.1.7), encoded by CRAT.
- L-carnitine [cytosol] + octadecenoylcarnitine(7) [endoplasmic reticulum] <=> L-carnitine [endoplasmic reticulum] + octadecenoylcarnitine(7) [cytosol]. MAR02823, encoded by SLC22A5.
- CoA + octadecenoylcarnitine(7) <=> cis-vaccenoyl-CoA + L-carnitine in the endoplasmic reticulum. MAR02824 (EC 2.3.1.7), encoded by CRAT.
- L-carnitine [endoplasmic reticulum] + L-oleoylcarnitine [cytosol] => L-carnitine [cytosol] + L-oleoylcarnitine [endoplasmic reticulum]. MAR02825, encoded by SLC22A5. PMID 14598172, 18406340, 6361812, 8132483, 1735445, 1988962, 2351134, 2355017, 7892212.
- L-carnitine [cytosol] + octadecenoylcarnitine(11) [endoplasmic reticulum] <=> L-carnitine [endoplasmic reticulum] + octadecenoylcarnitine(11) [cytosol]. MAR02831, encoded by SLC22A5.
- CoA + L-oleoylcarnitine <=> L-carnitine + oleoyl-CoA in the endoplasmic reticulum. MAR02827 (EC 2.3.1.7), encoded by CRAT. PMID 1735445, 1988962, 2355017, 6361812, 7892212.
- (9E)-octadecenoylcarnitine [cytosol] + L-carnitine [endoplasmic reticulum] => (9E)-octadecenoylcarnitine [endoplasmic reticulum] + L-carnitine [cytosol]. MAR02829, encoded by SLC22A5.
- (9E)-octadecenoylcarnitine + CoA => (9E)-octadecenoyl-CoA + L-carnitine in the endoplasmic reticulum. MAR02830 (EC 2.3.1.7), encoded by CRAT.
- (7Z)-octadecenoyl-CoA + L-carnitine <=> CoA + octadecenoylcarnitine(11) in the endoplasmic reticulum. MAR02832 (EC 2.3.1.7), encoded by CRAT.
- (6Z,9Z)-octadecadienoylcarnitine [cytosol] + L-carnitine [endoplasmic reticulum] => (6Z,9Z)-octadecadienoylcarnitine [endoplasmic reticulum] + L-carnitine [cytosol]. MAR02833, encoded by SLC22A5.
- (6Z,9Z)-octadecadienoylcarnitine + CoA => (6Z,9Z)-octadecadienoyl-CoA + L-carnitine in the endoplasmic reticulum. MAR02834 (EC 2.3.1.7), encoded by CRAT.
- L-carnitine [cytosol] + nonadecanoylcarnitine [endoplasmic reticulum] <=> L-carnitine [endoplasmic reticulum] + nonadecanoylcarnitine [cytosol]. MAR02835, encoded by SLC22A5.
- CoA + nonadecanoylcarnitine <=> L-carnitine + nonadecanoyl-CoA in the endoplasmic reticulum. MAR02836 (EC 2.3.1.7), encoded by CRAT.
- eicosanoylcarnitine [endoplasmic reticulum] + L-carnitine [cytosol] <=> eicosanoylcarnitine [cytosol] + L-carnitine [endoplasmic reticulum]. MAR02837, encoded by SLC22A5.
- CoA + eicosanoylcarnitine <=> eicosanoyl-CoA + L-carnitine in the endoplasmic reticulum. MAR02838 (EC 2.3.1.7), encoded by CRAT.
- eicosenoylcarnitine(9) [endoplasmic reticulum] + L-carnitine [cytosol] <=> eicosenoylcarnitine(9) [cytosol] + L-carnitine [endoplasmic reticulum]. MAR02839, encoded by SLC22A5.
- (11Z)-eicosenoyl-CoA + L-carnitine <=> CoA + eicosenoylcarnitine(9) in the endoplasmic reticulum. MAR02840 (EC 2.3.1.7), encoded by CRAT.
- eicosenoylcarnitine(11) [endoplasmic reticulum] + L-carnitine [cytosol] <=> eicosenoylcarnitine(11) [cytosol] + L-carnitine [endoplasmic reticulum]. MAR02841, encoded by SLC22A5.
- 9-eicosenoyl-CoA + L-carnitine <=> CoA + eicosenoylcarnitine(11) in the endoplasmic reticulum. MAR02842 (EC 2.3.1.7), encoded by CRAT.
- eicosenoylcarnitine(7) [endoplasmic reticulum] + L-carnitine [cytosol] <=> eicosenoylcarnitine(7) [cytosol] + L-carnitine [endoplasmic reticulum]. MAR02843, encoded by SLC22A5.
- (13Z)-eicosenoyl-CoA + L-carnitine <=> CoA + eicosenoylcarnitine(7) in the endoplasmic reticulum. MAR02844 (EC 2.3.1.7), encoded by CRAT.
- (8Z,11Z)-eicosadienoylcarnitine [cytosol] + L-carnitine [endoplasmic reticulum] <=> (8Z,11Z)-eicosadienoylcarnitine [endoplasmic reticulum] + L-carnitine [cytosol]. MAR02845, encoded by SLC22A5.
- (8Z,11Z)-eicosadienoyl-CoA + L-carnitine <=> (8Z,11Z)-eicosadienoylcarnitine + CoA in the endoplasmic reticulum. MAR02846 (EC 2.3.1.7), encoded by CRAT.
- (5Z,8Z,11Z)-eicosatrienoylcarnitine [cytosol] + L-carnitine [endoplasmic reticulum] <=> (5Z,8Z,11Z)-eicosatrienoylcarnitine [endoplasmic reticulum] + L-carnitine [cytosol]. MAR02847, encoded by SLC22A5.
- (5Z,8Z,11Z)-eicosatrienoyl-CoA + L-carnitine <=> (5Z,8Z,11Z)-eicosatrienoylcarnitine + CoA in the endoplasmic reticulum. MAR02848 (EC 2.3.1.7), encoded by CRAT.
- heneicosanoylcarnitine [endoplasmic reticulum] + L-carnitine [cytosol] <=> heneicosanoylcarnitine [cytosol] + L-carnitine [endoplasmic reticulum]. MAR02849, encoded by SLC22A5.
- CoA + heneicosanoylcarnitine <=> heneicosanoyl-CoA + L-carnitine in the endoplasmic reticulum. MAR02850 (EC 2.3.1.7), encoded by CRAT.
- docosanoylcarnitine [endoplasmic reticulum] + L-carnitine [cytosol] <=> docosanoylcarnitine [cytosol] + L-carnitine [endoplasmic reticulum]. MAR02851, encoded by SLC22A5.
- CoA + docosanoylcarnitine <=> docosanoyl-CoA + L-carnitine in the endoplasmic reticulum. MAR02852 (EC 2.3.1.7), encoded by CRAT.
- docosenoylcarnitine [endoplasmic reticulum] + L-carnitine [cytosol] <=> docosenoylcarnitine [cytosol] + L-carnitine [endoplasmic reticulum]. MAR02853, encoded by SLC22A5.
- (13Z)-docosenoyl-CoA + L-carnitine <=> CoA + docosenoylcarnitine in the endoplasmic reticulum. MAR02854 (EC 2.3.1.7), encoded by CRAT.
- docosenoylcarnitine(11) [endoplasmic reticulum] + L-carnitine [cytosol] <=> docosenoylcarnitine(11) [cytosol] + L-carnitine [endoplasmic reticulum]. MAR02855, encoded by SLC22A5.
- (11Z)-docosenoyl-CoA + L-carnitine <=> CoA + docosenoylcarnitine(11) in the endoplasmic reticulum. MAR02856 (EC 2.3.1.7), encoded by CRAT.
- L-carnitine [cytosol] + octadecatrienoylcarnitine [endoplasmic reticulum] <=> L-carnitine [endoplasmic reticulum] + octadecatrienoylcarnitine [cytosol]. MAR02857, encoded by SLC22A5.
- CoA + octadecatrienoylcarnitine <=> L-carnitine + linolenoyl-CoA in the endoplasmic reticulum. MAR02859 (EC 2.3.1.7), encoded by CRAT.
- (6Z,9Z,12Z,15Z)-octadecatetraenoylcarnitine [cytosol] + L-carnitine [endoplasmic reticulum] <=> (6Z,9Z,12Z,15Z)-octadecatetraenoylcarnitine [endoplasmic reticulum] + L-carnitine [cytosol]. MAR02861, encoded by SLC22A5.
- (6Z,9Z,12Z,15Z)-octadecatetraenoyl-CoA + L-carnitine <=> (6Z,9Z,12Z,15Z)-octadecatetraenoylcarnitine + CoA in the endoplasmic reticulum. MAR02862 (EC 2.3.1.7), encoded by CRAT.
- (8Z,11Z,14Z,17Z)-eicosatetraenoylcarnitine [cytosol] + L-carnitine [endoplasmic reticulum] <=> (8Z,11Z,14Z,17Z)-eicosatetraenoylcarnitine [endoplasmic reticulum] + L-carnitine [cytosol]. MAR02863, encoded by SLC22A5.
- (8Z,11Z,14Z,17Z)-eicosatetraenoyl-CoA + L-carnitine <=> (8Z,11Z,14Z,17Z)-eicosatetraenoylcarnitine + CoA in the endoplasmic reticulum. MAR02864 (EC 2.3.1.7), encoded by CRAT.
- (5Z,8Z,11Z,14Z,17Z)-eicosapentaenoylcarnitine [cytosol] + L-carnitine [endoplasmic reticulum] <=> (5Z,8Z,11Z,14Z,17Z)-eicosapentaenoylcarnitine [endoplasmic reticulum] + L-carnitine [cytosol]. MAR02865, encoded by SLC22A5.
- (5Z,8Z,11Z,14Z,17Z)-eicosapentaenoyl-CoA + L-carnitine <=> (5Z,8Z,11Z,14Z,17Z)-eicosapentaenoylcarnitine + CoA in the endoplasmic reticulum. MAR02866 (EC 2.3.1.7), encoded by CRAT.
- (7Z,10Z,13Z,16Z,19Z)-docosapentaenoylcarnitine [cytosol] + L-carnitine [endoplasmic reticulum] <=> (7Z,10Z,13Z,16Z,19Z)-docosapentaenoylcarnitine [endoplasmic reticulum] + L-carnitine [cytosol]. MAR02867, encoded by SLC22A5.
- (7Z,10Z,13Z,16Z,19Z)-docosapentaenoyl-CoA + L-carnitine <=> (7Z,10Z,13Z,16Z,19Z)-docosapentaenoylcarnitine + CoA in the endoplasmic reticulum. MAR02868 (EC 2.3.1.7), encoded by CRAT.
- docosahexaenoylcarnitine [endoplasmic reticulum] + L-carnitine [cytosol] <=> docosahexaenoylcarnitine [cytosol] + L-carnitine [endoplasmic reticulum]. MAR02869, encoded by SLC22A5.
- (4Z,7Z,10Z,13Z,16Z,19Z)-docosahexaenoyl-CoA + L-carnitine <=> CoA + docosahexaenoylcarnitine in the endoplasmic reticulum. MAR02870 (EC 2.3.1.7), encoded by CRAT.
- (11Z,14Z,17Z)-eicosatrienoylcarnitine [cytosol] + L-carnitine [endoplasmic reticulum] <=> (11Z,14Z,17Z)-eicosatrienoylcarnitine [endoplasmic reticulum] + L-carnitine [cytosol]. MAR02871, encoded by SLC22A5.
- (11Z,14Z,17Z)-eicosatrienoyl-CoA + L-carnitine <=> (11Z,14Z,17Z)-eicosatrienoylcarnitine + CoA in the endoplasmic reticulum. MAR02872 (EC 2.3.1.7), encoded by CRAT.
- 13,16,19-docosatrienoylcarnitine [cytosol] + L-carnitine [endoplasmic reticulum] <=> 13,16,19-docosatrienoylcarnitine [endoplasmic reticulum] + L-carnitine [cytosol]. MAR02873, encoded by SLC22A5.
- 13,16,19-docosatrienoyl-CoA + L-carnitine <=> 13,16,19-docosatrienoylcarnitine + CoA in the endoplasmic reticulum. MAR02874 (EC 2.3.1.7), encoded by CRAT.
- 10,13,16,19-docosatetraenoylcarnitine [cytosol] + L-carnitine [endoplasmic reticulum] <=> 10,13,16,19-docosatetraenoylcarnitine [endoplasmic reticulum] + L-carnitine [cytosol]. MAR02875, encoded by SLC22A5.
- 10,13,16,19-docosatetraenoyl-CoA + L-carnitine <=> 10,13,16,19-docosatetraenoylcarnitine + CoA in the endoplasmic reticulum. MAR02876 (EC 2.3.1.7), encoded by CRAT.
- 12,15,18,21-tetracosatetraenoylcarnitine [cytosol] + L-carnitine [endoplasmic reticulum] <=> 12,15,18,21-tetracosatetraenoylcarnitine [endoplasmic reticulum] + L-carnitine [cytosol]. MAR02878, encoded by SLC22A5.
- 12,15,18,21-tetracosatetraenoyl-CoA + L-carnitine <=> 12,15,18,21-tetracosatetraenoylcarnitine + CoA in the endoplasmic reticulum. MAR02879 (EC 2.3.1.7), encoded by CRAT.
- L-carnitine [cytosol] + linoleic-carnitine [endoplasmic reticulum] <=> L-carnitine [endoplasmic reticulum] + linoleic-carnitine [cytosol]. MAR02880, encoded by SLC22A5.
- CoA + linoleic-carnitine <=> L-carnitine + linoleoyl-CoA in the endoplasmic reticulum. MAR02882 (EC 2.3.1.7), encoded by CRAT.
- gamma-linolenoylcarnitine [endoplasmic reticulum] + L-carnitine [cytosol] <=> gamma-linolenoylcarnitine [cytosol] + L-carnitine [endoplasmic reticulum]. MAR02884, encoded by SLC22A5.
- CoA + gamma-linolenoylcarnitine <=> gamma-linolenoyl-CoA + L-carnitine in the endoplasmic reticulum. MAR02886 (EC 2.3.1.7), encoded by CRAT.
- eicosatrienoylcarnitine [endoplasmic reticulum] + L-carnitine [cytosol] <=> eicosatrienoylcarnitine [cytosol] + L-carnitine [endoplasmic reticulum]. MAR02888, encoded by SLC22A5.
- CoA + eicosatrienoylcarnitine <=> dihomo-gamma-linolenoyl-CoA + L-carnitine in the endoplasmic reticulum. MAR02890 (EC 2.3.1.7), encoded by CRAT.
- arachidonyl-carnitine [endoplasmic reticulum] + L-carnitine [cytosol] <=> arachidonyl-carnitine [cytosol] + L-carnitine [endoplasmic reticulum]. MAR02892, encoded by SLC22A5.
- arachidonyl-carnitine + CoA <=> arachidonyl-CoA + L-carnitine in the endoplasmic reticulum. MAR02894 (EC 2.3.1.7), encoded by CRAT.
- L-carnitine [cytosol] + ocosatetraenoylcarnitine [endoplasmic reticulum] <=> L-carnitine [endoplasmic reticulum] + ocosatetraenoylcarnitine [cytosol]. MAR02896, encoded by SLC22A5.
- (7Z,10Z,13Z,16Z)-docosatetraenoyl-CoA + L-carnitine <=> CoA + ocosatetraenoylcarnitine in the endoplasmic reticulum. MAR02897 (EC 2.3.1.7), encoded by CRAT.
- (4Z,7Z,10Z,13Z,16Z)-docosapentaenoylcarnitine [cytosol] + L-carnitine [endoplasmic reticulum] <=> (4Z,7Z,10Z,13Z,16Z)-docosapentaenoylcarnitine [endoplasmic reticulum] + L-carnitine [cytosol]. MAR02898, encoded by SLC22A5.
- (4Z,7Z,10Z,13Z,16Z)-docosapentaenoyl-CoA + L-carnitine <=> (4Z,7Z,10Z,13Z,16Z)-docosapentaenoylcarnitine + CoA in the endoplasmic reticulum. MAR02899 (EC 2.3.1.7), encoded by CRAT.
- eicosadienoylcarnitine [endoplasmic reticulum] + L-carnitine [cytosol] <=> eicosadienoylcarnitine [cytosol] + L-carnitine [endoplasmic reticulum]. MAR02900, encoded by SLC22A5.
- (11Z,14Z)-eicosadienoyl-CoA + L-carnitine <=> CoA + eicosadienoylcarnitine in the endoplasmic reticulum. MAR02901 (EC 2.3.1.7), encoded by CRAT.
- (13Z,16Z)-docosadienoylcarnitine [cytosol] + L-carnitine [endoplasmic reticulum] <=> (13Z,16Z)-docosadienoylcarnitine [endoplasmic reticulum] + L-carnitine [cytosol]. MAR02902, encoded by SLC22A5.
- (13Z,16Z)-docosadienoyl-CoA + L-carnitine <=> (13Z,16Z)-docosadienoylcarnitine + CoA + H+ in the endoplasmic reticulum. MAR02903 (EC 2.3.1.7), encoded by CRAT.
- 10,13,16-docosatrienoylcarnitine [cytosol] + L-carnitine [endoplasmic reticulum] <=> 10,13,16-docosatrienoylcarnitine [endoplasmic reticulum] + L-carnitine [cytosol]. MAR02904, encoded by SLC22A5.
- 10,13,16-docosatrienoyl-CoA + L-carnitine <=> 10,13,16-docosatrienoylcarnitine + CoA in the endoplasmic reticulum. MAR02905 (EC 2.3.1.7), encoded by CRAT.
- CoA + tricosanoylcarnitine <=> L-carnitine + tricosanoyl-CoA in the cytosol. MAR02906 (EC 2.3.1.21), encoded by CPT1A or CPT1C or CPT1B.
- L-carnitine [cytosol] + tricosanoylcarnitine [endoplasmic reticulum] <=> L-carnitine [endoplasmic reticulum] + tricosanoylcarnitine [cytosol]. MAR02907, encoded by SLC22A5.
- CoA + tricosanoylcarnitine <=> L-carnitine + tricosanoyl-CoA in the endoplasmic reticulum. MAR02908 (EC 2.3.1.7), encoded by CRAT.
- L-carnitine [cytosol] + tetracosanoylcarnitine [endoplasmic reticulum] <=> L-carnitine [endoplasmic reticulum] + tetracosanoylcarnitine [cytosol]. MAR02910, encoded by SLC22A5.
- CoA + tetracosanoylcarnitine <=> L-carnitine + tetracosanoyl-CoA in the endoplasmic reticulum. MAR02911 (EC 2.3.1.7), encoded by CRAT.
- (15Z)-tetracosenoylcarnitine [cytosol] + L-carnitine [endoplasmic reticulum] <=> (15Z)-tetracosenoylcarnitine [endoplasmic reticulum] + L-carnitine [cytosol]. MAR02913, encoded by SLC22A5.
- (15Z)-tetracosenoyl-CoA + L-carnitine <=> (15Z)-tetracosenoylcarnitine + CoA in the endoplasmic reticulum. MAR02914 (EC 2.3.1.7), encoded by CRAT.
- CoA + tetracosanoylcarnitine <=> L-carnitine + tetracosanoyl-CoA in the cytosol. MAR02909 (EC 2.3.1.21), encoded by CPT1A or CPT1C or CPT1B.
- (15Z)-tetracosenoyl-CoA + L-carnitine <=> (15Z)-tetracosenoylcarnitine + CoA in the cytosol. MAR02912 (EC 2.3.1.21), encoded by CPT1A or CPT1C or CPT1B.
- CoA + hexacosanoylcarnitine <=> hexacosanoyl-CoA + L-carnitine in the cytosol. MAR02915 (EC 2.3.1.21), encoded by CPT1A or CPT1C or CPT1B.
- hexacosanoylcarnitine [endoplasmic reticulum] + L-carnitine [cytosol] <=> hexacosanoylcarnitine [cytosol] + L-carnitine [endoplasmic reticulum]. MAR02916, encoded by SLC22A5.
- CoA + hexacosanoylcarnitine <=> hexacosanoyl-CoA + L-carnitine in the endoplasmic reticulum. MAR02917 (EC 2.3.1.7), encoded by CRAT.
- hexacosenoylcarnitine [endoplasmic reticulum] + L-carnitine [cytosol] <=> hexacosenoylcarnitine [cytosol] + L-carnitine [endoplasmic reticulum]. MAR02919, encoded by SLC22A5.
- CoA + hexacosenoylcarnitine <=> hexacosenoyl-CoA + L-carnitine in the cytosol. MAR02918 (EC 2.3.1.21), encoded by CPT1A or CPT1C or CPT1B.
- (9Z,12Z,15Z,18Z,21Z)-tetracosapentaenoyl-CoA + L-carnitine <=> (9Z,12Z,15Z,18Z,21Z)-tetracosapentaenoylcarnitine + CoA in the cytosol. MAR02921 (EC 2.3.1.21), encoded by CPT1A or CPT1C or CPT1B.
- (9Z,12Z,15Z,18Z,21Z)-tetracosapentaenoylcarnitine [cytosol] + L-carnitine [endoplasmic reticulum] <=> (9Z,12Z,15Z,18Z,21Z)-tetracosapentaenoylcarnitine [endoplasmic reticulum] + L-carnitine [cytosol]. MAR02922, encoded by SLC22A5.
- (9Z,12Z,15Z,18Z,21Z)-tetracosapentaenoyl-CoA + L-carnitine <=> (9Z,12Z,15Z,18Z,21Z)-tetracosapentaenoylcarnitine + CoA in the endoplasmic reticulum. MAR02923 (EC 2.3.1.7), encoded by CRAT.
- (9Z,12Z,15Z,18Z)-tetracosatetraenoyl-CoA + L-carnitine <=> (9Z,12Z,15Z,18Z)-tetracosatetraenoylcarnitine + CoA in the cytosol. MAR02924 (EC 2.3.1.21), encoded by CPT1A or CPT1C or CPT1B.
- (9Z,12Z,15Z,18Z)-tetracosatetraenoylcarnitine [cytosol] + L-carnitine [endoplasmic reticulum] <=> (9Z,12Z,15Z,18Z)-tetracosatetraenoylcarnitine [endoplasmic reticulum] + L-carnitine [cytosol]. MAR02925, encoded by SLC22A5.
- (9Z,12Z,15Z,18Z)-tetracosatetraenoyl-CoA + L-carnitine <=> (9Z,12Z,15Z,18Z)-tetracosatetraenoylcarnitine + CoA in the endoplasmic reticulum. MAR02926 (EC 2.3.1.7), encoded by CRAT.
- (6Z,9Z,12Z,15Z,18Z)-tetracosapentaenoyl-CoA + L-carnitine <=> (6Z,9Z,12Z,15Z,18Z)-tetracosapentaenoylcarnitine + CoA in the cytosol. MAR02927 (EC 2.3.1.21), encoded by CPT1A or CPT1C or CPT1B.
- (6Z,9Z,12Z,15Z,18Z)-tetracosapentaenoylcarnitine [cytosol] + L-carnitine [endoplasmic reticulum] <=> (6Z,9Z,12Z,15Z,18Z)-tetracosapentaenoylcarnitine [endoplasmic reticulum] + L-carnitine [cytosol]. MAR02928, encoded by SLC22A5.
- (6Z,9Z,12Z,15Z,18Z)-tetracosapentaenoyl-CoA + L-carnitine <=> (6Z,9Z,12Z,15Z,18Z)-tetracosapentaenoylcarnitine + CoA in the endoplasmic reticulum. MAR02929 (EC 2.3.1.7), encoded by CRAT.
- (6Z,9Z,12Z,15Z,18Z,21Z)-tetracosahexaenoyl-CoA + L-carnitine <=> (6Z,9Z,12Z,15Z,18Z,21Z)-tetracosahexaenoylcarnitine + CoA in the cytosol. MAR02930 (EC 2.3.1.21), encoded by CPT1A or CPT1C or CPT1B.
- (6Z,9Z,12Z,15Z,18Z,21Z)-tetracosahexaenoylcarnitine [cytosol] + L-carnitine [endoplasmic reticulum] <=> (6Z,9Z,12Z,15Z,18Z,21Z)-tetracosahexaenoylcarnitine [endoplasmic reticulum] + L-carnitine [cytosol]. MAR02931, encoded by SLC22A5.
- (6Z,9Z,12Z,15Z,18Z,21Z)-tetracosahexaenoyl-CoA + L-carnitine <=> (6Z,9Z,12Z,15Z,18Z,21Z)-tetracosahexaenoylcarnitine + CoA in the endoplasmic reticulum. MAR02932 (EC 2.3.1.7), encoded by CRAT.
- CoA + hexacosenoylcarnitine <=> hexacosenoyl-CoA + L-carnitine in the endoplasmic reticulum. MAR02920 (EC 2.3.1.7), encoded by CRAT.

Genes: SLC22A5, CRAT, SLC25A20, SLC25A29, CPT1A, CPT1C, CPT1B